One subsystem of Escherichia_6 (cgj-tang/MAMBO_MCMC_run), a genome-scale metabolic model of an organism or community that the file does not name: 5 reactions and 7 genes.
The model file names no subsystems; reactions are grouped by the subsystem or pathway that their identifiers have in BiGG, VMH, KEGG or MetaCyc, so a group may be only a fragment of its pathway.

- NADPH + H+ + d-biotin d-sulfoxide <-> H2O + NADP + BIOT in the cytosol_0. Biotin sulfoxide reductase, encoded by kb|g.3205.peg.3907.
- L-Alanine + H+ + Pimeloyl-CoA -> CoA + CO2 + 8-Amino-7-oxononanoate in the cytosol_0. 6-Carboxyhexanoyl-CoA:L-alanine C-carboxyhexanoyltransferase (EC 2.3.1.47), encoded by (kb|g.3205.peg.4253) or (kb|g.3205.peg.3570).
- S-Adenosyl-L-methionine + 8-Amino-7-oxononanoate <-> 7-8-Diaminononanoate + S-Adenosyl-4-methylthio-2-oxobutanoate in the cytosol_0. S-Adenosyl-L-methionine:8-amino-7-oxononanoate aminotransferase (EC 2.6.1.62), encoded by kb|g.3205.peg.4104.
- ATP + CO2 + 7-8-Diaminononanoate -> ADP + Phosphate + 3 H+ + Dethiobiotin in the cytosol_0. 7,8-Diaminononanoate:carbon-dioxide cyclo-ligase (EC 6.3.3.3), encoded by (kb|g.3205.peg.4561) or (kb|g.3205.peg.3387).
- PPi + Biotinyl-5-AMP -> ATP + H+ + BIOT in the cytosol_0. Biotin:CoA ligase (AMP-forming) (EC 6.2.1.11, 6.3.4.10, 6.3.4.11), encoded by kb|g.3205.peg.941.

Subsystem: Biotin metabolism